One subsystem of Path2Models BMID000000140596, a genome-scale metabolic model of Olsenella uli (strain ATCC 49627 / DSM 7084 / CIP 109912 / JCM 12494 / VPI D76D-27C): 6 reactions and 14 genes.
The model assigns no subsystems; reactions are grouped by the KEGG pathway of their KEGG reaction, so a group may be only a fragment of its pathway. Arrows are two-way because the pipeline did not curate directions.

- H(+) + ADP + phosphate + UDP-N-acetylmuramoyl-L-alanyl-D-glutamate(4-) <=> UDP-N-acetylmuramoyl-L-alaninate(3-) + ATP + D-glutamate in the intracellular. UDP-N-acetylmuramoyl-L-alanine:D-glutamate ligase(ADP-forming) (EC 6.3.2.9), encoded by murD [Olsu_1100] or MetaCyc_GHMD_1130_MONOMER.
- L-glutamate <=> D-glutamate in the intracellular. glutamate racemase (EC 5.1.1.3), encoded by murI [Olsu_0411] or MetaCyc_GHMD_419_MONOMER.
- H(+) + UDP-N-acetylmuramoyl-L-alaninate(3-) + ADP + phosphate <=> ATP + L-alanine zwitterion + UDP-N-acetyl-alpha-D-muramate in the intracellular. UDP-N-acetylmuramate:L-alanine ligase (ADP-forming) (EC 6.3.2.8), encoded by murC [Olsu_1097] or MetaCyc_GHMD_1127_MONOMER.
- H2O + L-glutamine zwitterion <=> NH4(+) + L-glutamate in the intracellular. L-Glutamine amidohydrolase (EC 1.4.1.13, 1.4.7.1, 3.5.1.2, 3.5.1.38, 4.3.3.6, 6.3.5.4, 6.3.5.5), encoded by OLSU_RS06680 [Olsu_1333] or OLSU_RS06750 [Olsu_1347] or MetaCyc_GHMD_801_MONOMER or MetaCyc_GHMD_800_MONOMER.
- H2O + NADP(+) + L-glutamate <=> H(+) + NH4(+) + 2-oxoglutarate + NADPH in the intracellular. L-Glutamate:NADP+ oxidoreductase (deaminating) (EC 1.4.1.13, 1.4.1.2, 1.4.1.3, 1.4.1.4), encoded by gdhA [Olsu_0780] or OLSU_RS00500 [Olsu_0095] or gltA [Olsu_1572] or MetaCyc_GHMD_799_MONOMER.
- H2O + NAD(+) + L-glutamate <=> H(+) + NADH(2-) + NH4(+) + 2-oxoglutarate in the intracellular. L-glutamate:NAD+ oxidoreductase (deaminating) (EC 1.4.1.2, 1.4.1.3, 1.4.1.4), encoded by gdhA [Olsu_0780] or OLSU_RS00500 [Olsu_0095] or gltA [Olsu_1572].

Genes: gdhA, OLSU_RS00500, gltA, MetaCyc_GHMD_799_MONOMER, murC, MetaCyc_GHMD_1127_MONOMER, murD, MetaCyc_GHMD_1130_MONOMER, murI, MetaCyc_GHMD_419_MONOMER, OLSU_RS06680, OLSU_RS06750, MetaCyc_GHMD_801_MONOMER, MetaCyc_GHMD_800_MONOMER

Subsystem: D-Glutamine and D-glutamate metabolism